# Purine metabolism - Stutzerimonas stutzeri DSM 10701
KEGG pathway psj00230
Organism: Stutzerimonas stutzeri DSM 10701 (Prokaryotes > Bacteria > other Gammaproteobacteria > Stutzerimonas)
Genes are placed on KEGG's reference pathway by orthology. The organism may not use every step.
Class: Metabolism > Nucleotide metabolism

## De novo purine biosynthesis, PRPP + glutamine => IMP (module M00048, complete in this genome)
(1) 5-Phospho-alpha-D-ribose 1-diphosphate + L-Glutamine => 5-Phosphoribosylamine. 5-Phosphoribosylamine + Diphosphate + L-Glutamate <=> L-Glutamine + 5-Phospho-alpha-D-ribose 1-diphosphate + H2O (R01072, EC 2.4.2.14). Catalysed by amidophosphoribosyltransferase: PSJM300_07030.
(2) 5-Phosphoribosylamine => 5'-Phosphoribosylglycinamide. ATP + 5-Phosphoribosylamine + Glycine <=> ADP + Orthophosphate + 5'-Phosphoribosylglycinamide (R04144, EC 6.3.4.13). Catalysed by phosphoribosylamine---glycine ligase: PSJM300_04220.
(3) 5'-Phosphoribosylglycinamide => 5'-Phosphoribosyl-N-formylglycinamide. 10-Formyltetrahydrofolate + 5'-Phosphoribosylglycinamide <=> Tetrahydrofolate + 5'-Phosphoribosyl-N-formylglycinamide (R04325, EC 2.1.2.2). Catalysed by phosphoribosylglycinamide formyltransferase 1: purN (PSJM300_07205). Alternatively: Formate + ATP + 5'-Phosphoribosylglycinamide <=> ADP + Orthophosphate + 5'-Phosphoribosyl-N-formylglycinamide (R06974, EC 6.3.1.21). Catalysed by phosphoribosylglycinamide formyltransferase 2: purT (PSJM300_04555).
(4) 5'-Phosphoribosyl-N-formylglycinamide => 2-(Formamido)-N1-(5'-phosphoribosyl)acetamidine. ATP + 5'-Phosphoribosyl-N-formylglycinamide + L-Glutamine + H2O <=> ADP + Orthophosphate + 2-(Formamido)-N1-(5'-phosphoribosyl)acetamidine + L-Glutamate (R04463, EC 6.3.5.3). Catalysed by phosphoribosylformylglycinamidine synthase: PSJM300_04525.
(5) 2-(Formamido)-N1-(5'-phosphoribosyl)acetamidine => Aminoimidazole ribotide. ATP + 2-(Formamido)-N1-(5'-phosphoribosyl)acetamidine <=> ADP + Orthophosphate + Aminoimidazole ribotide (R04208, EC 6.3.3.1). Catalysed by phosphoribosylformylglycinamidine cyclo-ligase: PSJM300_07210.
(6) Aminoimidazole ribotide => 5-Carboxyamino-1-(5-phospho-D-ribosyl)imidazole. ATP + Aminoimidazole ribotide + HCO3- <=> ADP + Orthophosphate + 5-Carboxyamino-1-(5-phospho-D-ribosyl)imidazole (R07404, EC 6.3.4.18). Catalysed by 5-(carboxyamino)imidazole ribonucleotide synthase: PSJM300_01330.
(7) 5-Carboxyamino-1-(5-phospho-D-ribosyl)imidazole <=> 1-(5-Phospho-D-ribosyl)-5-amino-4-imidazolecarboxylate (R07405, EC 5.4.99.18). Catalysed by 5-(carboxyamino)imidazole ribonucleotide mutase: PSJM300_01325.
(8) 1-(5-Phospho-D-ribosyl)-5-amino-4-imidazolecarboxylate <=> 1-(5'-Phosphoribosyl)-5-amino-4-(N-succinocarboxamide)-imidazole. ATP + 1-(5-Phospho-D-ribosyl)-5-amino-4-imidazolecarboxylate + L-Aspartate <=> ADP + Orthophosphate + 1-(5'-Phosphoribosyl)-5-amino-4-(N-succinocarboxamide)-imidazole (R04591, EC 6.3.2.6). Catalysed by phosphoribosylaminoimidazole-succinocarboxamide synthase: PSJM300_07405.
(9) 1-(5'-Phosphoribosyl)-5-amino-4-(N-succinocarboxamide)-imidazole <=> 1-(5'-Phosphoribosyl)-5-amino-4-imidazolecarboxamide. 1-(5'-Phosphoribosyl)-5-amino-4-(N-succinocarboxamide)-imidazole <=> Fumarate + 1-(5'-Phosphoribosyl)-5-amino-4-imidazolecarboxamide (R04559, EC 4.3.2.2). Catalysed by adenylosuccinate lyase: PSJM300_11905.
(10) 1-(5'-Phosphoribosyl)-5-amino-4-imidazolecarboxamide => 1-(5'-Phosphoribosyl)-5-formamido-4-imidazolecarboxamide. 10-Formyltetrahydrofolate + 1-(5'-Phosphoribosyl)-5-amino-4-imidazolecarboxamide <=> Tetrahydrofolate + 1-(5'-Phosphoribosyl)-5-formamido-4-imidazolecarboxamide (R04560, EC 2.1.2.3). Catalysed by phosphoribosylaminoimidazolecarboxamide formyltransferase / IMP cyclohydrolase: purH (PSJM300_04225).
(11) 1-(5'-Phosphoribosyl)-5-formamido-4-imidazolecarboxamide <=> IMP. IMP + H2O <=> 1-(5'-Phosphoribosyl)-5-formamido-4-imidazolecarboxamide (R01127, EC 3.5.4.10). Catalysed by phosphoribosylaminoimidazolecarboxamide formyltransferase / IMP cyclohydrolase: purH.

## Adenine ribonucleotide degradation, AMP => Urate (module M00958, complete in this genome)
(1) AMP => IMP. Reaction R00181. No gene is listed for this step.
(2) IMP => Inosine. IMP + H2O <=> Inosine + Orthophosphate (R01126, EC 3.1.3.5, 3.1.3.-). Catalysed by 5'/3'-nucleotidase: surE (PSJM300_13840); GMP/IMP 5'-nucleotidase: PSJM300_18005.
(3) From the substrate of step 1: AMP => Adenosine. AMP + H2O <=> Adenosine + Orthophosphate (R00183, EC 3.1.3.5). Catalysed by 5'/3'-nucleotidase: surE.
(4) Adenosine => Inosine. Adenosine + H2O <=> Inosine + Ammonia (R01560, EC 3.5.4.4). Catalysed by purine-nucleoside/S-methyl-5'-thioadenosine phosphorylase / adenosine deaminase: PSJM300_02985.
(5) Inosine <=> Hypoxanthine. Inosine + Orthophosphate <=> Hypoxanthine + alpha-D-Ribose 1-phosphate (R01863, EC 2.4.2.1). Catalysed by purine-nucleoside/S-methyl-5'-thioadenosine phosphorylase / adenosine deaminase: PSJM300_02985; purine/pyrimidine-nucleoside phosphorylase: PSJM300_13420.
(6) Hypoxanthine => Xanthine. Hypoxanthine + NAD+ + H2O <=> Xanthine + NADH + H+ (R01768, EC 1.17.1.4). Catalysed by xanthine dehydrogenase YagR molybdenum-binding subunit: PSJM300_16660; xanthine dehydrogenase YagS FAD-binding subunit: PSJM300_16665; xanthine dehydrogenase small subunit: PSJM300_14265; xanthine dehydrogenase large subunit: PSJM300_14270; xanthine dehydrogenase YagT iron-sulfur-binding subunit: PSJM300_16670.
(7) Xanthine => Urate. Xanthine + NAD+ + H2O <=> Urate + NADH + H+ (R02103, EC 1.17.1.4). Catalysed by xanthine dehydrogenase YagR molybdenum-binding subunit: PSJM300_16660; xanthine dehydrogenase YagS FAD-binding subunit: PSJM300_16665; xanthine dehydrogenase small subunit: PSJM300_14265; xanthine dehydrogenase large subunit: PSJM300_14270; xanthine dehydrogenase YagT iron-sulfur-binding subunit: PSJM300_16670.

## Guanine ribonucleotide biosynthesis, IMP => GDP,GTP (module M00050, complete in this genome)
(1) IMP => Xanthosine 5'-phosphate. IMP + NAD+ + H2O <=> Xanthosine 5'-phosphate + NADH + H+ (R01130, EC 1.1.1.205). Catalysed by IMP dehydrogenase: PSJM300_13010.
(2) Xanthosine 5'-phosphate => GMP. ATP + Xanthosine 5'-phosphate + Ammonia <=> AMP + Diphosphate + GMP (R01230, EC 6.3.5.2). Catalysed by GMP synthase (glutamine-hydrolysing): guaA (PSJM300_13015). Alternatively: ATP + Xanthosine 5'-phosphate + L-Glutamine + H2O <=> AMP + Diphosphate + GMP + L-Glutamate (R01231, EC 6.3.5.2). Catalysed by GMP synthase (glutamine-hydrolysing): guaA.
(3) GMP <=> GDP. ATP + GMP <=> ADP + GDP (R00332, EC 2.7.4.8). Catalysed by guanylate kinase: gmk (PSJM300_17370).
(4) GDP <=> GTP. ATP + GDP <=> ADP + GTP (R00330, EC 2.7.4.6). Catalysed by nucleoside-diphosphate kinase: PSJM300_12880.

## Adenine ribonucleotide biosynthesis, IMP => ADP,ATP (module M00049, complete in this genome)
(1) IMP => N6-(1,2-Dicarboxyethyl)-AMP. GTP + IMP + L-Aspartate <=> GDP + Orthophosphate + N6-(1,2-Dicarboxyethyl)-AMP (R01135, EC 6.3.4.4). Catalysed by adenylosuccinate synthase: PSJM300_15695.
(2) N6-(1,2-Dicarboxyethyl)-AMP => AMP. N6-(1,2-Dicarboxyethyl)-AMP <=> Fumarate + AMP (R01083, EC 4.3.2.2). Catalysed by adenylosuccinate lyase: PSJM300_11905.
(3) AMP <=> ADP. ATP + AMP <=> 2 ADP (R00127, EC 2.7.4.3). Catalysed by adenylate kinase: adk (PSJM300_13165).
(4) ADP <=> ATP. ATP + NDP <=> ADP + Nucleoside triphosphate (R00331, EC 2.7.4.6). Catalysed by nucleoside-diphosphate kinase: PSJM300_12880.

## Deoxyribonucleotide biosynthesis, ADP/GDP/CDP/UDP => dATP/dGTP/dCTP/dUTP (module M00053, complete in this genome)
(1) ADP => dADP. dADP + Thioredoxin disulfide + H2O <=> Thioredoxin + ADP (R02017, EC 1.17.4.1). Catalysed by ribonucleoside-diphosphate reductase alpha chain: PSJM300_12360, PSJM300_18540; ribonucleoside-diphosphate reductase beta chain: PSJM300_12355.
(2) dADP <=> dATP. ATP + dADP <=> ADP + dATP (R01137, EC 2.7.4.6). Catalysed by nucleoside-diphosphate kinase: PSJM300_12880.
(3) New starting compound: GDP => dGDP. dGDP + Thioredoxin disulfide + H2O <=> GDP + Thioredoxin (R02019, EC 1.17.4.1). Catalysed by ribonucleoside-diphosphate reductase alpha chain: PSJM300_12360, PSJM300_18540; ribonucleoside-diphosphate reductase beta chain: PSJM300_12355.
(4) dGDP <=> dGTP. ATP + dGDP <=> ADP + dGTP (R01857, EC 2.7.4.6). Catalysed by nucleoside-diphosphate kinase: PSJM300_12880.
(5) New starting compound: CDP => dCDP. dCDP + Thioredoxin disulfide + H2O <=> Thioredoxin + CDP (R02024, EC 1.17.4.1). Catalysed by ribonucleoside-diphosphate reductase alpha chain: PSJM300_12360, PSJM300_18540; ribonucleoside-diphosphate reductase beta chain: PSJM300_12355.
(6) dCDP => dCTP. ATP + dCDP <=> ADP + dCTP (R02326, EC 2.7.4.6). Catalysed by nucleoside-diphosphate kinase: PSJM300_12880.
(7) New starting compound: UDP => dUDP. dUDP + Thioredoxin disulfide + H2O <=> Thioredoxin + UDP (R02018, EC 1.17.4.1). Catalysed by ribonucleoside-diphosphate reductase alpha chain: PSJM300_12360, PSJM300_18540; ribonucleoside-diphosphate reductase beta chain: PSJM300_12355.
(8) dUDP => dUTP. ATP + dUDP <=> ADP + dUTP (R02331, EC 2.7.4.6). Catalysed by nucleoside-diphosphate kinase: PSJM300_12880.

## Guanine ribonucleotide degradation, GMP => Urate (module M00959, complete in this genome)
(1) GMP => Guanosine. GMP + H2O <=> Guanosine + Orthophosphate (R01227, EC 3.1.3.5, 3.1.3.-). Catalysed by 5'/3'-nucleotidase: surE; GMP/IMP 5'-nucleotidase: PSJM300_18005.
(2) Guanosine <=> Guanine. Guanosine + Orthophosphate <=> Guanine + alpha-D-Ribose 1-phosphate (R02147, EC 2.4.2.1). Catalysed by purine-nucleoside/S-methyl-5'-thioadenosine phosphorylase / adenosine deaminase: PSJM300_02985; purine/pyrimidine-nucleoside phosphorylase: PSJM300_13420.
(3) Guanine => Xanthine. Guanine + H2O <=> Xanthine + Ammonia (R01676, EC 3.5.4.3). Catalysed by guanine deaminase: PSJM300_14280.
(4) Xanthine => Urate. Reaction R02103 (PSJM300_16660, PSJM300_16665, PSJM300_14265, PSJM300_14270, PSJM300_16670), as in step 7 of module M00958.

## Purine degradation, xanthine => urea (module M00546, partly present)
(1) Xanthine => Urate. Reaction R02103 (PSJM300_16660, PSJM300_16665, PSJM300_14265, PSJM300_14270, PSJM300_16670), as in step 7 of module M00958.
(2) Urate => 5-Hydroxyisourate. Reaction R02106 or R09514. No gene is listed for this step.
(3) 5-Hydroxyisourate => 5-Hydroxy-2-oxo-4-ureido-2,5-dihydro-1H-imidazole-5-carboxylate. 5-Hydroxyisourate + H2O <=> 5-Hydroxy-2-oxo-4-ureido-2,5-dihydro-1H-imidazole-5-carboxylate (R06601, EC 3.5.2.17). Catalysed by 5-hydroxyisourate hydrolase: PSJM300_14350.
(4) 5-Hydroxy-2-oxo-4-ureido-2,5-dihydro-1H-imidazole-5-carboxylate => (S)-Allantoin. 5-Hydroxy-2-oxo-4-ureido-2,5-dihydro-1H-imidazole-5-carboxylate <=> (S)-Allantoin + CO2 (R06604, EC 4.1.1.97). Catalysed by 2-oxo-4-hydroxy-4-carboxy-5-ureidoimidazoline decarboxylase: PSJM300_14360.
(5) (S)-Allantoin <=> Allantoate. (S)-Allantoin + H2O <=> Allantoate (R02425, EC 3.5.2.5). Catalysed by allantoinase: PSJM300_14355.
(6) Allantoate <=> Urea. Reaction R02422. No gene is listed for this step.

## Further reactions
  D-Ribose 5-phosphate => 5-Phospho-alpha-D-ribose 1-diphosphate. ATP + D-Ribose 5-phosphate <=> AMP + 5-Phospho-alpha-D-ribose 1-diphosphate (R01049, EC 2.7.6.1). Catalysed by ribose-phosphate pyrophosphokinase: PSJM300_14765.
  1-(5'-Phosphoribosyl)-5-amino-4-imidazolecarboxamide <=> 5-Amino-4-imidazolecarboxyamide. 1-(5'-Phosphoribosyl)-5-amino-4-imidazolecarboxamide + Diphosphate <=> 5-Amino-4-imidazolecarboxyamide + 5-Phospho-alpha-D-ribose 1-diphosphate (R04378, EC 2.4.2.7). Catalysed by adenine phosphoribosyltransferase: PSJM300_12055.
  AMP => Adenine. AMP + H2O <=> Adenine + D-Ribose 5-phosphate (R00182, EC 3.2.2.4). Catalysed by AMP nucleosidase: PSJM300_17055; pyrimidine/purine-5'-nucleotide nucleosidase: PSJM300_00640.
  Adenine => Hypoxanthine. Adenine + H2O <=> Hypoxanthine + Ammonia (R01244, EC 3.5.4.2). Catalysed by adenine deaminase: PSJM300_03525.
  Hypoxanthine => IMP. IMP + Diphosphate <=> Hypoxanthine + 5-Phospho-alpha-D-ribose 1-diphosphate (R01132, EC 2.4.2.8). Catalysed by hypoxanthine phosphoribosyltransferase: PSJM300_14705.
  dAMP <=> dADP. ATP + dAMP <=> ADP + dADP (R01547, EC 2.7.4.3). Catalysed by adenylate kinase: adk.
  dAMP <=> Deoxyadenosine. dAMP + H2O <=> Deoxyadenosine + Orthophosphate (R02088, EC 3.1.3.5). Catalysed by 5'/3'-nucleotidase: surE.
  AMP <=> Adenine. AMP + Diphosphate <=> Adenine + 5-Phospho-alpha-D-ribose 1-diphosphate (R00190, EC 2.4.2.7). Catalysed by adenine phosphoribosyltransferase: PSJM300_12055.
  Adenosine <=> Adenine. Adenosine + Orthophosphate <=> Adenine + alpha-D-Ribose 1-phosphate (R01561, EC 2.4.2.1). Catalysed by purine-nucleoside/S-methyl-5'-thioadenosine phosphorylase / adenosine deaminase: PSJM300_02985; purine/pyrimidine-nucleoside phosphorylase: PSJM300_13420.
  Xanthine => Xanthosine 5'-phosphate. Xanthosine 5'-phosphate + Diphosphate <=> Xanthine + 5-Phospho-alpha-D-ribose 1-diphosphate (R02142, EC 2.4.2.22, 2.4.2.8). Catalysed by hypoxanthine phosphoribosyltransferase: PSJM300_14705; xanthine phosphoribosyltransferase: PSJM300_02365.
  Xanthosine 5'-phosphate => Xanthosine. Xanthosine 5'-phosphate + H2O <=> Xanthosine + Orthophosphate (R02719, EC 3.1.3.5). Catalysed by 5'/3'-nucleotidase: surE.
  Xanthosine <=> Xanthine. Xanthosine + Orthophosphate <=> Xanthine + alpha-D-Ribose 1-phosphate (R02297, EC 2.4.2.1). Catalysed by purine/pyrimidine-nucleoside phosphorylase: PSJM300_13420.
  (S)-Ureidoglycine => (S)-Ureidoglycolate. (S)-Ureidoglycine + H2O <=> (S)-Ureidoglycolate + Ammonia (R05554, EC 3.5.3.26). Catalysed by (S)-ureidoglycine aminohydrolase: PSJM300_14550.
  (S)-Ureidoglycolate <=> Urea + Glyoxylate. (S)-Ureidoglycolate <=> Glyoxylate + Urea (R00776, EC 4.3.2.3). Catalysed by ureidoglycolate lyase: PSJM300_14365.
  Urea => HCO3- + Ammonia. Urea + 2 H2O <=> HCO3- + 2 Ammonia (R13420, EC 3.5.1.5). Catalysed by urease subunit alpha: ureC (PSJM300_12500); urease subunit beta: ureB (PSJM300_12505); urease subunit gamma: ureA (PSJM300_12510).
  Carbamoyl phosphate => HCO3- + Ammonia. ATP + Ammonia + HCO3- <=> ADP + Carbamoyl phosphate + H2O (R00150, EC 2.7.2.2). Catalysed by carbamate kinase: PSJM300_11080.
  P1,P4-Bis(5'-adenosyl)tetraphosphate => ADP. P1,P4-Bis(5'-adenosyl)tetraphosphate + H2O <=> 2 ADP (R00125, EC 3.6.1.41). Catalysed by bis(5'-nucleosyl)-tetraphosphatase (symmetrical): apaH (PSJM300_15630).
  ATP => AMP. ATP + H2O <=> AMP + Diphosphate (R00087, EC 3.6.1.9). Catalysed by nucleoside triphosphate diphosphatase: mazG (PSJM300_12415).
  ATP => 3',5'-Cyclic AMP. ATP <=> 3',5'-Cyclic AMP + Diphosphate (R00089, EC 4.6.1.1). Catalysed by adenylate cyclase: PSJM300_12270; adenylate cyclase, class 1: cyaA (PSJM300_02490).
  3',5'-Cyclic AMP => AMP. 3',5'-Cyclic AMP + H2O <=> AMP (R00191, EC 3.1.4.53). Catalysed by 3',5'-cyclic-AMP phosphodiesterase: PSJM300_02265.
  ATP => dATP. ATP + Formate <=> dATP + CO2 + H2O (R11634, EC 1.1.98.6). Catalysed by ribonucleoside-triphosphate reductase (formate): PSJM300_15590.
  Guanine => GMP. GMP + Diphosphate <=> Guanine + 5-Phospho-alpha-D-ribose 1-diphosphate (R01229, EC 2.4.2.22, 2.4.2.8). Catalysed by hypoxanthine phosphoribosyltransferase: PSJM300_14705; xanthine phosphoribosyltransferase: PSJM300_02365.
  dGTP => dGMP. dGTP + H2O <=> dGMP + Diphosphate (R01855, EC 3.6.1.-). Catalysed by XTP/dITP diphosphohydrolase: PSJM300_01560, PSJM300_13795.
  dGMP <=> Deoxyguanosine. dGMP + H2O <=> Deoxyguanosine + Orthophosphate (R01968, EC 3.1.3.5). Catalysed by 5'/3'-nucleotidase: surE.
  dGMP <=> dGDP. ATP + dGMP <=> ADP + dGDP (R02090, EC 2.7.4.8). Catalysed by guanylate kinase: gmk.
  N6-Succino-2-amino-2'-deoxyadenylate => dZMP. N6-Succino-2-amino-2'-deoxyadenylate <=> dZMP + Fumarate (R12851, EC 4.3.2.2). Catalysed by adenylosuccinate lyase: PSJM300_11905.
  dZMP => dZDP. dZMP + ATP <=> dZDP + ADP (R12852, EC 2.7.4.8). Catalysed by guanylate kinase: gmk.
  dZDP => dZTP. dZDP + ATP <=> dZTP + ADP (R12853, EC 2.7.4.6). Catalysed by nucleoside-diphosphate kinase: PSJM300_12880.
  dGTP => Deoxyguanosine. dGTP + H2O <=> Deoxyguanosine + Triphosphate (R01856, EC 3.1.5.1). Catalysed by dGTPase: PSJM300_08490, dgt (PSJM300_13755).
  GTP => GMP. GTP + H2O <=> GMP + Diphosphate (R00426, EC 3.6.1.9). Catalysed by nucleoside triphosphate diphosphatase: mazG.
  GTP => Guanosine 3'-diphosphate 5'-triphosphate. ATP + GTP <=> AMP + Guanosine 3'-diphosphate 5'-triphosphate (R00429, EC 2.7.6.5). Catalysed by GTP pyrophosphokinase: PSJM300_12410; GTP diphosphokinase / guanosine-3',5'-bis(diphosphate) 3'-diphosphatase: PSJM300_17380.
  Guanosine 3'-diphosphate 5'-triphosphate <=> Guanosine 3',5'-bis(diphosphate). Guanosine 3'-diphosphate 5'-triphosphate + H2O <=> Guanosine 3',5'-bis(diphosphate) + Orthophosphate (R03409, EC 3.6.1.11, 3.6.1.40). Catalysed by exopolyphosphatase / guanosine-5'-triphosphate,3'-diphosphate pyrophosphatase: PSJM300_02645.
  Guanosine 3',5'-bis(diphosphate) <=> GDP. Guanosine 3',5'-bis(diphosphate) + H2O <=> GDP + Diphosphate (R00336, EC 3.1.7.2). Catalysed by GTP diphosphokinase / guanosine-3',5'-bis(diphosphate) 3'-diphosphatase: PSJM300_17380.
  GTP => 3',5'-Cyclic GMP. GTP <=> 3',5'-Cyclic GMP + Diphosphate (R00434, EC 4.6.1.1). Catalysed by adenylate cyclase: PSJM300_12270; adenylate cyclase, class 1: cyaA.
  GTP => dGTP. GTP + Formate <=> dGTP + CO2 + H2O (R11633, EC 1.1.98.6). Catalysed by ribonucleoside-triphosphate reductase (formate): PSJM300_15590.
  IDP <=> ITP. ATP + IDP <=> ADP + ITP (R00722, EC 2.7.4.6). Catalysed by nucleoside-diphosphate kinase: PSJM300_12880.
  ITP => IMP. ITP + H2O <=> IMP + Diphosphate (R00720, EC 3.6.1.66). Catalysed by XTP/dITP diphosphohydrolase: PSJM300_01560, PSJM300_13795; nucleoside triphosphate diphosphatase: mazG.
  ADP-ribose => D-Ribose 5-phosphate. ADP-ribose + H2O <=> AMP + D-Ribose 5-phosphate (R01054, EC 3.6.1.13, 3.6.1.-). Catalysed by ADP-ribose diphosphatase: nudF (PSJM300_02255); ADP compounds hydrolase: nudE (PSJM300_18000).
  alpha-D-Ribose 1-phosphate <=> D-Ribose 5-phosphate (R01057, EC 5.4.2.2). Catalysed by phosphoglucomutase: PSJM300_10005; phosphomannomutase / phosphoglucomutase: PSJM300_02290.
  XTP => Xanthosine 5'-phosphate. XTP + H2O <=> Xanthosine 5'-phosphate + Diphosphate (R02720, EC 3.6.1.66). Catalysed by XTP/dITP diphosphohydrolase: PSJM300_01560, PSJM300_13795.
  dIDP <=> dITP. ATP + dIDP <=> ADP + dITP (R03530, EC 2.7.4.6). Catalysed by nucleoside-diphosphate kinase: PSJM300_12880.
  dITP => 2'-Deoxyinosine 5'-phosphate. dITP + H2O <=> 2'-Deoxyinosine 5'-phosphate + Diphosphate (R03531, EC 3.6.1.66). Catalysed by XTP/dITP diphosphohydrolase: PSJM300_01560, PSJM300_13795.
  3'-AMP => Adenosine. 3'-AMP + H2O <=> Adenosine + Orthophosphate (R01562, EC 3.1.3.6). Catalysed by 5'/3'-nucleotidase: surE.
  Guanosine 3'-phosphate => Guanosine. Guanosine 3'-phosphate + H2O <=> Guanosine + Orthophosphate (R02148, EC 3.1.3.6). Catalysed by 5'/3'-nucleotidase: surE.
  Sulfate => Adenylyl sulfate. ATP + Sulfate <=> Diphosphate + Adenylyl sulfate (R00529, EC 2.7.7.4). Catalysed by bifunctional enzyme CysN/CysC: PSJM300_03915; sulfate adenylyltransferase subunit 2: PSJM300_03905.
  Adenylyl sulfate => 3'-Phosphoadenylyl sulfate. ATP + Adenylyl sulfate <=> ADP + 3'-Phosphoadenylyl sulfate (R00509, EC 2.7.1.25). Catalysed by bifunctional enzyme CysN/CysC: PSJM300_03915.

## Modules complete in this genome
  De novo purine biosynthesis, PRPP + glutamine => IMP (M00048)
  Adenine ribonucleotide biosynthesis, IMP => ADP,ATP (M00049)
  Guanine ribonucleotide biosynthesis, IMP => GDP,GTP (M00050)
  Deoxyribonucleotide biosynthesis, ADP/GDP/CDP/UDP => dATP/dGTP/dCTP/dUTP (M00053)
  PRPP biosynthesis, ribose-5P => PRPP (M00005)
  Guanine ribonucleotide degradation, GMP => Urate (M00959)
  Adenine ribonucleotide degradation, AMP => Urate (M00958)
